Other amino acid in an organism or community that the file does not name
Subsystem of HMR_ecModel (SysBioChalmers/EnzymeConstrained_humanModels), a genome-scale metabolic model of an organism or community that the file does not name. It holds 3 reactions.
The model file names no subsystems; reactions are grouped by the subsystem or pathway that their identifiers have in BiGG, VMH, KEGG or MetaCyc, so a group may be only a fragment of its pathway.

1. HMR_7130
   3-phosphoadenylylselenate + NADPH => H+ + NADP+ + PAP + selenite  (cytosol)

2. HMR_7140, EC 2.1.1.9
   SAH + se-methyl-L-selenocysteine => SAM + selenocysteine  (cytosol)

3. (reversible) (HMR_7140_REV), EC 2.1.1.9
   SAM + selenocysteine => SAH + se-methyl-L-selenocysteine  (cytosol)